Reactions with no subsystem in Yarrowia lipolytica CLIB122 (part 5 of 6)
Subsystem of iNL895_all (Fxe/biomodels), a genome-scale metabolic model of Yarrowia lipolytica CLIB122. It holds 1295 reactions and 631 genes.

825. 5'-nucleotidase (AMP)
   AMP + H2O -> adenosine + phosphate  (cytoplasm)

826. 4PP-IP5 pyrophosphorylation to 4,5-PP2-IP4
   4-diphospho-1D-myo-inositol pentakisphosphate + 2 H+ + phosphate <-> 4,5-bis(diphospho)-1D-myo-inositol tetrakisphosphate + H2O  (cytoplasm)
   Genes: YALI0F14025g

827. 5PP-IP5 pyrophosphorylation to 4,5-PP2-IP4
   5-diphospho-1D-myo-inositol pentakisphosphate + 2 H+ + phosphate <-> 4,5-bis(diphospho)-1D-myo-inositol tetrakisphosphate + H2O  (cytoplasm)
   Genes: YALI0B13464g

828. isa acyl-CoA
   (S)-3-hydroxylauroyl-CoA -> acyl-CoA  (endoplasmic reticulum)

829. IPC synthase
   1D-myo-inositol 1-phosphate + ceramide-4 (C26) <-> inositol-P-ceramide D (C26)  (Golgi)
   Genes: YALI0E16434g

830. isa fatty acid
   myristate -> fatty acid  (lipid particle)

831. steryl ester hydrolase
   ergosterol + fatty acid <-> ergosterol ester + H2O  (lipid particle)
   Genes: YALI0E32035g or YALI0E00528g

832. steryl ester hydrolase
   fatty acid + zymosterol <-> H2O + zymosterol ester  (lipid particle)
   Genes: YALI0E32035g or YALI0E00528g

833. steryl ester hydrolase
   fatty acid + fecosterol <-> fecosterol ester + H2O  (lipid particle)
   Genes: YALI0E32035g or YALI0E00528g

834. isa fatty acid
   myristoleate -> fatty acid  (lipid particle)

835. threonyl-tRNA synthetase
   ATP + L-threonine + tRNA(Thr), mitchondrial -> AMP + pyrophosphate + Thr-tRNA(Thr)  (mitochondrion)
   Genes: YALI0A09427g

836. protein production
   Thr-tRNA(Thr) -> protein  (mitochondrion)

837. isa fatty acid
   hexadecanal -> fatty acid  (lipid particle)

838. isa fatty acid
   linoleic acid -> fatty acid  (lipid particle)

839. isa fatty acid
   octanoate -> fatty acid  (lipid particle)

840. isa fatty acid
   lignoceric acid -> fatty acid  (lipid particle)

841. isa fatty acid
   decanoate -> fatty acid  (lipid particle)

842. isa fatty acid
   laurate -> fatty acid  (lipid particle)

843. fatty-acid--CoA ligase (tetradecenoate)
   ATP + CoA + myristoleate <-> AMP + pyrophosphate + tetradecenoyl-CoA  (peroxisome)
   Genes: YALI0D17864g

844. fatty acid oxidation
   6 CoA + 6 NAD + NADPH + 6 oxygen + tetradecenoyl-CoA + 6 H2O -> 7 acetyl-CoA + 5 H+ + 6 hydrogen peroxide + 6 NADH + NADP(+)  (peroxisome)
   Genes: (YALI0C23859g or YALI0D24750g or YALI0E06567g or YALI0E27654g or YALI0E32835g or YALI0F10857g) and YALI0E18568g and YALI0E15378g and YALI0F22121g and YALI0C03003g

845. fatty acid oxidation
   6 CoA + 6 NAD + 5 oxygen + tetradecenoyl-CoA + 6 H2O -> 7 acetyl-CoA + 6 H+ + 5 hydrogen peroxide + 6 NADH  (peroxisome)
   Genes: (YALI0C23859g or YALI0D24750g or YALI0E06567g or YALI0E27654g or YALI0E32835g or YALI0F10857g) and YALI0E18568g and YALI0E15378g and YALI0F22121g

846. ribonucleotide reductase
   GDP + TRX1 <-> dGDP + H2O + YLR043C disulphide  (nucleus)
   Genes: (YALI0F31735g or YALI0B03630g) and YALI0F01496g

847. ribonucleotide reductase
   TRX1 + TDP <-> H2O + YLR043C disulphide + dTDP  (nucleus)
   Genes: (YALI0F31735g or YALI0B03630g) and YALI0F01496g

848. ribonucleotide reductase
   CDP + TRX1 <-> dCDP + H2O + YLR043C disulphide  (nucleus)
   Genes: (YALI0F31735g or YALI0B03630g) and YALI0F01496g

849. ribonucleotide reductase
   ADP + TRX1 <-> dADP + H2O + YLR043C disulphide  (nucleus)
   Genes: (YALI0F31735g or YALI0B03630g) and YALI0F01496g

850. isa fatty acid
   myristate -> fatty acid  (endoplasmic reticulum)

851. isa fatty acid
   cerotic acid -> fatty acid  (lipid particle)

852. cholinephosphotransferase
   1,2-dioleoylglycerol + CDP-choline <-> 1,2-dioleoyl-sn-glycero-3-phosphocholine + CMP  (endoplasmic reticulum)
   Genes: YALI0C10989g

853. isa phosphatidylcholine
   1,2-dioleoyl-sn-glycero-3-phosphocholine -> phosphatidylcholine  (endoplasmic reticulum)

854. IPC synthase
   1D-myo-inositol 1-phosphate + ceramide-3 (C26) <-> inositol-P-ceramide C (C26)  (Golgi)
   Genes: YALI0E16434g

855. GTP cyclohydrolase I
   GTP + H2O -> 7,8-dihydroneopterin 3'-triphosphate + formate + H+  (cytoplasm)
   Genes: YALI0A10310g

856. dihydroneopterin triphosphate pyrophosphatase
   7,8-dihydroneopterin 3'-triphosphate + H2O -> 7,8-dihydroneopterin 3'-phosphate + pyrophosphate + H+  (cytoplasm)

857. dihydroneopterin monophosphate dephosphorylase
   7,8-dihydroneopterin 3'-phosphate + H2O -> 7,8-dihydroneopterin + phosphate  (cytoplasm)
   Genes: YALI0E33495g

858. alkaline phosphatase (dihydroneopterin)
   7,8-dihydroneopterin 3'-triphosphate + 3 H2O -> 7,8-dihydroneopterin + 2 H+ + 3 phosphate  (cytoplasm)
   Genes: YALI0F16709g

859. GTP cyclohydrolase II
   GTP + 3 H2O -> 2,5-diamino-4-hydroxy-6-(5-phosphoribosylamino)pyrimidine + pyrophosphate + formate + 2 H+  (cytoplasm)
   Genes: YALI0E02288g

860. 2,5-diamino-6-ribosylamino-4(3H)-pyrimidinone 5'-phosphate reductase (NADPH)
   2,5-diamino-4-hydroxy-6-(5-phosphoribosylamino)pyrimidine + H+ + NADPH -> 2,5-diamino-6-(5-phosphono)ribitylamino-4(3H)-pyrimidinone + NADP(+)  (cytoplasm)
   Genes: YALI0D06501g

861. 2,5-diamino-6-ribitylamino-4(3H)-pyrimidinone 5'-phosphate deaminase
   2,5-diamino-6-(5-phosphono)ribitylamino-4(3H)-pyrimidinone + H+ + H2O -> 5-amino-6-(5-phosphoribitylamino)uracil + ammonium  (cytoplasm)
   Genes: YALI0F12199g

862. pyrimidine phosphatase
   5-amino-6-(5-phosphoribitylamino)uracil + H2O -> 5-amino-6-(D-ribitylamino)uracil + phosphate  (cytoplasm)

863. GTP diphosphohydrolase
   GTP + 2 H2O -> GMP + 2 H+ + 2 phosphate  (cytoplasm)
   Genes: YALI0C19712g

864. ribosylnicotinamide kinase
   ATP + N-ribosylnicotinamide -> ADP + H+ + NMN  (cytoplasm)
   Genes: YALI0B14729g

865. nicotinamide-nucleotide adenylyltransferase
   ATP + H+ + NMN -> pyrophosphate + NAD  (cytoplasm)
   Genes: YALI0E25652g

866. S-adenosyl-L-methionine:3-hexaprenyl-4,5-dihydroxylate O-methyltransferase
   3-hexaprenyl-4,5-dihydroxybenzoic acid + S-adenosyl-L-methionine -> 3-hexaprenyl-4-hydroxy-5-methoxybenzoic acid + H+ + S-adenosyl-L-homocysteine  (mitochondrion)
   Genes: YALI0F27247g and YALI0B15664g and YALI0A09042g and YALI0F27313g and YALI0C18205g and YALI0B15884g and YALI0E15224g

867. 3-hexaprenyl-4-hydroxy-5-methoxybenzoate decarboxylase
   3-hexaprenyl-4-hydroxy-5-methoxybenzoic acid + H+ -> 2-hexaprenyl-6-methoxyphenol + CO2  (mitochondrion)

868. 2-hexaprenyl-6-methoxyphenol monooxygenase
   2-hexaprenyl-6-methoxyphenol + oxygen -> 2-hexaprenyl-6-methoxy-1,4-benzoquinone + H2O  (mitochondrion)
   Genes: YALI0F27247g and YALI0B15664g and YALI0A09042g and YALI0F27313g and YALI0C18205g and YALI0B15884g and YALI0E15224g

869. 2-hexaprenyl-6-methoxy-1,4-benzoquinone methyltransferase
   2-hexaprenyl-6-methoxy-1,4-benzoquinone + S-adenosyl-L-methionine -> 2-hexaprenyl-6-methoxy-3-methyl-1,4-benzoquinone + H+ + S-adenosyl-L-homocysteine  (mitochondrion)
   Genes: YALI0F27247g and YALI0B15664g and YALI0A09042g and YALI0F27313g and YALI0C18205g and YALI0B15884g and YALI0E15224g

870. quinone oxidoreductase
   2-hexaprenyl-6-methoxy-3-methyl-1,4-benzoquinone + H+ + NADH + oxygen -> 2-hexaprenyl-5-hydroxy-6-methoxy-3-methyl-1,4-benzoquinone + NAD + H2O  (mitochondrion)
   Genes: YALI0F27247g and YALI0B15664g and YALI0A09042g and YALI0F27313g and YALI0C18205g and YALI0B15884g and YALI0E15224g

871. hexaprenyldihydroxybenzoate methyltransferase
   2-hexaprenyl-5-hydroxy-6-methoxy-3-methyl-1,4-benzoquinone + H+ + S-adenosyl-L-methionine -> S-adenosyl-L-homocysteine + ubiquinol-6  (mitochondrion)
   Genes: YALI0F27247g and YALI0B15664g and YALI0A09042g and YALI0F27313g and YALI0C18205g and YALI0B15884g and YALI0E15224g

872. fatty acid oxidation
   8 CoA + 8 NAD + oleoyl-CoA + 7 oxygen + 8 H2O -> 9 acetyl-CoA + 8 H+ + 7 hydrogen peroxide + 8 NADH  (peroxisome)
   Genes: (YALI0C23859g or YALI0D24750g or YALI0E06567g or YALI0E27654g or YALI0E32835g or YALI0F10857g) and YALI0E18568g and YALI0E15378g and YALI0F22121g

873. fatty acid oxidation
   8 CoA + 8 NAD + 2 NADPH + octadec-9-ynoyl-CoA + 8 oxygen + 8 H2O -> 9 acetyl-CoA + 6 H+ + 8 hydrogen peroxide + 8 NADH + 2 NADP(+)  (peroxisome)
   Genes: (YALI0C23859g or YALI0D24750g or YALI0E06567g or YALI0E27654g or YALI0E32835g or YALI0F10857g) and YALI0E18568g and YALI0E15378g and YALI0F22121g and YALI0C03003g

874. fatty acid oxidation
   8 CoA + 8 NAD + NADPH + octadec-9-ynoyl-CoA + 7 oxygen + 8 H2O -> 9 acetyl-CoA + 7 H+ + 7 hydrogen peroxide + 8 NADH + NADP(+)  (peroxisome)
   Genes: (YALI0C23859g or YALI0D24750g or YALI0E06567g or YALI0E27654g or YALI0E32835g or YALI0F10857g) and YALI0E18568g and YALI0E15378g and YALI0F22121g and YALI0C03003g

875. fatty acid oxidation
   8 CoA + 8 NAD + octadec-9-ynoyl-CoA + 6 oxygen + 8 H2O -> 9 acetyl-CoA + 8 H+ + 6 hydrogen peroxide + 8 NADH  (peroxisome)
   Genes: (YALI0C23859g or YALI0D24750g or YALI0E06567g or YALI0E27654g or YALI0E32835g or YALI0F10857g) and YALI0E18568g and YALI0E15378g and YALI0F22121g

876. IPC synthase
   1D-myo-inositol 1-phosphate + ceramide-2' (C24) <-> inositol-P-ceramide B' (C24)  (Golgi)
   Genes: YALI0E16434g

877. MIPC synthase
   GDP-alpha-D-mannose + inositol-P-ceramide B' (C24) <-> mannosylinositol phosphorylceramide B' (C24)  (Golgi)
   Genes: YALIUNK4

878. inositolphosphotransferase
   1D-myo-inositol 1-phosphate + mannosylinositol phosphorylceramide B' (C24) <-> inositol phosphomannosylinositol phosphoceramide B' (C24)  (Golgi)
   Genes: YALIUNK3

879. isa M(IP)2C
   inositol phosphomannosylinositol phosphoceramide B' (C24) -> inositol phosphomannosylinositol phosphoceramide  (Golgi)

880. aldehyde dehydrogenase (2-phenylethanol, NAD)
   H+ + NADH + phenylacetaldehyde -> 2-phenylethanol + NAD  (mitochondrion)
   Genes: YALI0D01738g or YALI0C06171g or YALI0E12463g or YALI0A15147g or YALI0F25003g or YALI0F08129g or YALI0B08404g or YALI0E19921g or YALI0F29623g

881. aldehyde dehydrogenase (2-methylbutanol, NAD)
   2-methylbutanal + H+ + NADH -> 2-methylbutanol + NAD  (mitochondrion)
   Genes: YALI0D01738g or YALI0C06171g or YALI0E12463g or YALI0A15147g or YALI0F25003g or YALI0F08129g or YALI0B08404g or YALI0E19921g or YALI0F29623g

882. alcohol dehydrogenase, reverse rxn (acetaldehyde -> ethanol)
   acetaldehyde + H+ + NADH -> ethanol + NAD  (mitochondrion)
   Genes: YALI0D01738g or YALI0C06171g or YALI0E12463g or YALI0A15147g or YALI0F25003g or YALI0F08129g or YALI0B08404g or YALI0E19921g or YALI0F29623g

883. NADH kinase mitochondrial
   ATP + NADH <-> ADP + H+ + NADPH  (mitochondrion)
   Genes: YALI0E23991g or YALI0E27874g

884. NAD synthase (nh3)
   ammonium + ATP + deamido-NAD(+) -> AMP + pyrophosphate + H+ + NAD  (nucleus)
   Genes: YALI0A20108g

885. NADH kinase
   ATP + NADH <-> ADP + H+ + NADPH  (cytoplasm)
   Genes: YALI0E23991g or YALI0E27874g

886. water exchange
   <-> H2O  (extracellular)

887. isa fatty acid
   gamma-amino-gamma-cyanobutanoic acid -> fatty acid  (lipid particle)

888. isa fatty acid
   8-amino-7-oxononanoate -> fatty acid  (lipid particle)

889. trans-pentaprenyltranstransferase
   isopentenyl diphosphate + pentaprenyl diphosphate -> pyrophosphate + hexaprenyl diphosphate  (mitochondrion)
   Genes: YALI0C18755g

890. hydroxybenzoate octaprenyltransferase
   4-hydroxybenzoate + hexaprenyl diphosphate -> 3-hexaprenyl-4-hydroxybenzoic acid + pyrophosphate  (mitochondrion)
   Genes: YALI0F05610g

891. isa fatty acid
   hexadecanal -> fatty acid  (mitochondrion)

892. isa fatty acid
   myristoleate -> fatty acid  (mitochondrion)

893. thioredoxin
   hydrogen peroxide + TRX1 -> 2 H2O + YLR043C disulphide  (nucleus)
   Genes: YALI0F01496g and YALI0E19448g

894. isa fatty acid
   palmitate -> fatty acid  (lipid particle)

895. isa fatty acid
   palmitoleate -> fatty acid  (lipid particle)

896. fatty acid oxidation
   8 CoA + 8 NAD + NADPH + oleoyl-CoA + 8 oxygen + 8 H2O -> 9 acetyl-CoA + 7 H+ + 8 hydrogen peroxide + 8 NADH + NADP(+)  (peroxisome)
   Genes: (YALI0C23859g or YALI0D24750g or YALI0E06567g or YALI0E27654g or YALI0E32835g or YALI0F10857g) and YALI0E18568g and YALI0E15378g and YALI0F22121g and YALI0C03003g

897. farnesyltransferase to proteins with CAAX motif at C-terminus, where X={ser,cys,Met,ala}
   farnesyl diphosphate + protein with CAAX motif at C terminal, X={Ser,Cys,Met,Ala} <-> farnesylated protein with AAX motif at C terminal, X={Ser,Cys,Met,Ala}  (endoplasmic reticulum)
   Genes: YALI0D14762g and YALI0B16126g

898. C-terminal processing of farnesylated proteins I
   farnesylated protein with AAX motif at C terminal, X={Ser,Cys,Met,Ala} <-> farnesylated protein with hydroxyl C-terminal  (endoplasmic reticulum)
   Genes: YALI0F11033g

899. C-terminal processing of farnesylated proteins II
   farnesylated protein with hydroxyl C-terminal <-> farnesylated protein with methylated C-terminal  (endoplasmic reticulum)
   Genes: YALI0E22913g

900. exo-1,3-beta-glucan glucohydrase
   (1->3)-beta-D-glucan + H2O -> D-glucose  (extracellular)
   Genes: YALI0E34155g or YALI0F05390g or YALI0B03564g or YALI0A07142g or YALI0C12056g or YALI0B17996g

901. ethyl acetate-hydrolyzing esterase
   ethyl acetate + H2O -> acetate + ethanol + H+  (cytoplasm)
   Genes: YALI0B07227g

902. ethanolamine kinase
   ATP + ethanolamine -> ADP + H+ + O-phosphoethanolamine  (cytoplasm)
   Genes: YALI0E16907g

903. farnesyltransferase to proteins with CAAX motif at C-terminus, where X={ser,cys,Met,ala}
   farnesyl diphosphate + protein with CAAX motif at C terminal, X={Leu,Phe} <-> geranylgeranylated protein with AAX motif at C terminal, X={Leu,Phe}  (endoplasmic reticulum)
   Genes: YALI0E09276g and YALI0B16126g

904. C-terminal processing of geranylgeranylated proteins I
   geranylgeranylated protein with AAX motif at C terminal, X={Leu,Phe} <-> geranylgeranylated protein with hydroxyl C-terminal  (endoplasmic reticulum)
   Genes: YALI0F11033g

905. C-terminal processing of geranylgeranylated proteins II
   geranylgeranylated protein with hydroxyl C-terminal <-> geranylgeranylated protein with methylated C-terminal  (endoplasmic reticulum)
   Genes: YALI0E22913g

906. squalene epoxidase (NAD)
   H+ + NADH + oxygen + squalene -> (S)-2,3-epoxysqualene + NAD + H2O  (endoplasmic reticulum)
   Genes: YALI0E15730g and (YALI0D11330g or YALI0D04983g) and YALI0D12122g

907. squalene epoxidase (NADP)
   H+ + NADPH + oxygen + squalene -> (S)-2,3-epoxysqualene + NADP(+) + H2O  (endoplasmic reticulum)
   Genes: YALI0E15730g and YALI0D04422g

908. hexokinase (D-mannose:ATP)
   ATP + D-mannose -> ADP + D-mannose 6-phosphate + H+  (cytoplasm)
   Genes: YALI0B22308g

909. phosphomannomutase
   D-mannose 1-phosphate <-> D-mannose 6-phosphate  (cytoplasm)
   Genes: YALI0D13112g

910. histidyl-tRNA synthetase
   ATP + L-histidine + tRNA(His), mitchondrial -> AMP + pyrophosphate + His-tRNA(His)  (mitochondrion)
   Genes: YALI0E13123g

911. protein production
   His-tRNA(His) -> protein  (mitochondrion)

912. aldehyde dehydrogenase (isoamyl alcohol, NAD)
   3-methylbutanal + H+ + NADH -> isoamylol + NAD  (mitochondrion)
   Genes: YALI0D01738g or YALI0C06171g or YALI0E12463g or YALI0A15147g or YALI0F25003g or YALI0F08129g or YALI0B08404g or YALI0E19921g or YALI0F29623g

913. aldehyde dehydrogenase (indole-3-acetaldehyde, NAD)
   indol-3-ylacetaldehyde + NAD + H2O -> 2 H+ + indole-3-acetate + NADH  (mitochondrion)
   Genes: YALI0C03025g or YALI0E00264g

914. aldehyde dehydrogenase (acetylaldehyde, NAD)
   acetaldehyde + NAD + H2O -> acetate + 2 H+ + NADH  (mitochondrion)
   Genes: YALI0C03025g or YALI0E00264g

915. PI4,5P2 binding by YNL047C
   1D-myo-inositol 4,5-bisphosphate + SLM2 <-> 1D-myo-inositol 4,5-bisphosphate:SLM2  (cytoplasm)
   Genes: YALI0D08536g

916. nicotinamidase
   nicotinamide + H2O <-> ammonium + nicotinate  (mitochondrion)
   Genes: YALI0A21153g

917. NAPRtase
   PRPP + H+ + nicotinate -> pyrophosphate + nicotinic acid D-ribonucleotide  (mitochondrion)
   Genes: YALI0B00220g

918. NatC complex assembly
   MAK31 + MAK10 + MAK3 <-> MAK10:MAK3:MAK31  (cytoplasm)
   Genes: YALI0F08591g and YALI0C11539g

919. succinate dehydrogenase (ubiquinone-6)
   FADH2 + ubiquinone-6 <-> FAD + ubiquinol-6  (mitochondrion)
   Genes: YALI0A14784g and YALI0D11374g and YALI0E29667g and YALI0D23397g

920. sucrose hydrolyzing enxyme
   sucrose + H2O -> D-fructose + D-glucose  (extracellular)
   Genes: YALI0E26719g

921. sulfate adenylyltransferase
   ATP + H+ + sulphate -> 5'-adenylyl sulfate + pyrophosphate  (cytoplasm)
   Genes: YALI0B08184g

922. adenylyl-sulfate kinase
   5'-adenylyl sulfate + ATP -> 3'-phospho-5'-adenylyl sulfate + ADP + H+  (cytoplasm)
   Genes: YALI0E00418g

923. sulfate adenylyltransferase (ADP)
   ADP + H+ + sulphate <-> 5'-adenylyl sulfate + phosphate  (cytoplasm)
   Genes: YALI0F30349g

924. isa fatty acid
   8-amino-7-oxononanoate -> fatty acid  (endoplasmic reticulum)

925. isa fatty acid
   gamma-amino-gamma-cyanobutanoic acid -> fatty acid  (endoplasmic reticulum)

926. isa fatty acid
   decanoate -> fatty acid  (endoplasmic reticulum)

927. isa fatty acid
   laurate -> fatty acid  (endoplasmic reticulum)

928. isa fatty acid
   palmitate -> fatty acid  (endoplasmic reticulum)

929. isa fatty acid
   palmitoleate -> fatty acid  (endoplasmic reticulum)

930. isa fatty acid
   linoleic acid -> fatty acid  (endoplasmic reticulum)

931. isa fatty acid
   octanoate -> fatty acid  (endoplasmic reticulum)

932. isa acyl-CoA
   (S)-3-hydroxydecanoyl-CoA -> acyl-CoA  (endoplasmic reticulum)

933. isa acyl-CoA
   3-oxodecanoyl-CoA -> acyl-CoA  (endoplasmic reticulum)

934. isa fatty acid
   myristoleate -> fatty acid  (endoplasmic reticulum)

935. proline oxidase (NAD)
   L-proline + NAD -> 1-pyrroline-5-carboxylate + 2 H+ + NADH  (mitochondrion)
   Genes: YALI0B09625g

936. L-glutamate 5-semialdehyde dehydratase
   L-glutamic 5-semialdehyde <-> 1-pyrroline-5-carboxylate + H+ + H2O  (mitochondrion)

937. 1-pyrroline-5-carboxylate dehydrogenase
   1-pyrroline-5-carboxylate + NAD + 2 H2O -> H+ + L-glutamate + NADH  (mitochondrion)

938. protoporphyrinogen oxidase
   3 oxygen + 2 protoporphyrinogen -> 2 protoporphyrin + 6 H2O  (mitochondrion)
   Genes: YALI0D23331g

939. ferrochelatase
   iron(2+) + protoporphyrin -> ferroheme b + 2 H+  (mitochondrion)
   Genes: YALI0F19470g

940. Heme O synthase
   2-trans,6-trans-farnesyl diphosphate + ferroheme b + H2O -> pyrophosphate + heme o  (mitochondrion)
   Genes: YALI0F23727g

941. Heme O monooxygenase
   heme o + NADH + oxygen -> heme a + NAD + H2O  (mitochondrion)
   Genes: YALI0B14839g and YALI0F24651g and YALI0B02222g

942. Aminobutyraldehyde dehydrogenase
   4-aminobutanal + NAD + H2O -> gamma-aminobutyrate + 2 H+ + NADH  (mitochondrion)
   Genes: YALI0C03025g or YALI0E00264g

943. isa fatty acid
   gamma-aminobutyrate -> fatty acid  (mitochondrion)

944. amidase
   4-guanidinobutanamide + H2O -> 4-guanidinobutanoic acid + ammonium  (cytoplasm)
   Genes: YALI0F23441g

945. alpha-1,2 glucosyltransferase
   D-glucose + glycan G10599 <-> glycan G00008  (endoplasmic reticulum)
   Genes: YALI0B17226g

946. alpha-1,3 mannosyltransferase
   dolichyl D-mannosyl phosphate + glycan G00006 <-> glycan G10595  (endoplasmic reticulum)
   Genes: YALI0E03190g

947. alpha,alpha-trehalase
   alpha,alpha-trehalose + H2O -> 2 D-glucose  (vacuole)
   Genes: YALI0E07744g

948. alpha 1,2-mannosyltransferase
   beta-D-mannosyldiacetylchitobiosyldiphosphodolichol + GDP-alpha-D-mannose -> alpha-D-mannosyl-beta-D-mannosyldiacetylchitobiosyldiphosphodolichol + GDP + H+  (Golgi)
   Genes: YALI0B01672g or YALI0A06589g

949. 3-hexaprenyl-4,5-dihydroxybenzoate hydroxylase
   3-hexaprenyl-4-hydroxybenzoic acid + 0.5 oxygen -> 3-hexaprenyl-4,5-dihydroxybenzoic acid  (cytoplasm)

950. mannose-1-phosphate guanylyltransferase
   D-mannose 1-phosphate + GTP + H+ -> pyrophosphate + GDP-alpha-D-mannose  (cytoplasm)
   Genes: YALI0C06490g

951. beta-1,4 mannosyltransferase
   GDP-alpha-D-mannose + N,N'-diacetylchitobiosyldiphosphodolichol <-> beta-D-mannosyldiacetylchitobiosyldiphosphodolichol  (cytoplasm)
   Genes: YALI0E34133g

952. isa M(IP)2C
   inositol phosphomannosylinositol phosphoceramide D (C24) -> inositol phosphomannosylinositol phosphoceramide  (Golgi)

953. 3',5'-cyclic-nucleotide phosphodiesterase
   3',5'-cyclic dAMP + H2O -> dAMP + H+  (cytoplasm)
   Genes: YALI0A08041g

954. 5'-nucleotidase (dAMP)
   dAMP + H2O -> 2'-deoxyadenosine + phosphate  (cytoplasm)

955. 3',5'-cyclic-nucleotide phosphodiesterase
   3',5'-cyclic IMP + H2O -> H+ + IMP  (cytoplasm)
   Genes: YALI0A08041g

956. 2-oxo-4-methyl-3-carboxypentanoate decarboxylation
   (2S)-2-isopropyl-3-oxosuccinate(2-) + H+ -> 4-methyl-2-oxopentanoate + CO2  (mitochondrion)
   Genes: YALI0D01265g

957. isa fatty acid
   linoleic acid -> fatty acid  (mitochondrion)

958. 3',5'-cyclic-nucleotide phosphodiesterase
   3',5'-cyclic GMP + H2O -> GMP + H+  (cytoplasm)
   Genes: YALI0A08041g

959. 3',5'-cyclic-nucleotide phosphodiesterase
   3',5'-cyclic CMP + H2O -> CMP + H+  (cytoplasm)
   Genes: YALI0A08041g

960. thiamin phosphatase
   thiamine(1+) monophosphate + H2O -> phosphate + thiamine(1+)  (extracellular)
   Genes: YALI0C06930g

961. thiamin diphosphatase
   thiamine(1+) diphosphate(1-) + 2 H2O -> H+ + 2 phosphate + thiamine(1+)  (extracellular)
   Genes: YALI0C06930g

962. isa fatty acid
   gamma-aminobutyrate -> fatty acid  (endoplasmic reticulum)

963. isa fatty acid
   (S)-3-methyl-2-oxopentanoate -> fatty acid  (endoplasmic reticulum)

964. isa fatty acid
   myristoleate -> fatty acid  (extracellular)

965. isa fatty acid
   myristate -> fatty acid  (extracellular)

966. isa fatty acid
   lignoceric acid -> fatty acid  (extracellular)

967. isa fatty acid
   octanoate -> fatty acid  (extracellular)

968. isa fatty acid
   linoleic acid -> fatty acid  (extracellular)

969. isa fatty acid
   hexadecanal -> fatty acid  (extracellular)

970. isa fatty acid
   palmitoleate -> fatty acid  (extracellular)

971. isa fatty acid
   palmitate -> fatty acid  (extracellular)

972. isa acyl-CoA
   3-oxohexacosanoyl-CoA -> acyl-CoA  (endoplasmic reticulum)

973. isa acyl-CoA
   3-oxooctadecanoyl-CoA -> acyl-CoA  (endoplasmic reticulum)

974. isa acyl-CoA
   3-oxopalmitoyl-CoA -> acyl-CoA  (endoplasmic reticulum)

975. isa acyl-CoA
   3-oxotetradecanoyl-CoA -> acyl-CoA  (endoplasmic reticulum)

976. isa acyl-CoA
   3'-dephospho-CoA -> acyl-CoA  (endoplasmic reticulum)

977. isa acyl-CoA
   decanoyl-CoA -> acyl-CoA  (endoplasmic reticulum)

978. allantoinase, reaction
   allantoin + H2O <-> allantoate + H+  (cytoplasm)
   Genes: YALI0F23243g

979. aldehyde dehydrogenase (tryptophol, NAD)
   H+ + indol-3-ylacetaldehyde + NADH -> NAD + tryptophol  (mitochondrion)
   Genes: YALI0D01738g or YALI0C06171g or YALI0E12463g or YALI0A15147g or YALI0F25003g or YALI0F08129g or YALI0B08404g or YALI0E19921g or YALI0F29623g

980. aldehyde dehydrogenase (isobutyl alcohol, NAD)
   H+ + isobutyraldehyde + NADH -> isobutanol + NAD  (mitochondrion)
   Genes: YALI0D01738g or YALI0C06171g or YALI0E12463g or YALI0A15147g or YALI0F25003g or YALI0F08129g or YALI0B08404g or YALI0E19921g or YALI0F29623g

981. leukotriene A4 hydrolase
   leukotriene A4 + H2O <-> Delta(6)-trans,Delta(8)-cis-leukotriene B4  (nucleus)
   Genes: YALI0F00396g

982. leukotriene A4 hydrolase
   leukotriene A4 + H2O <-> Delta(6)-trans,Delta(8)-cis-leukotriene B4  (cytoplasm)
   Genes: YALI0F00396g

983. leukotriene A4 hydrolase
   leukotriene A4 + H2O <-> leukotriene B4  (nucleus)
   Genes: YALI0F00396g

984. leukotriene A4 hydrolase
   leukotriene A4 + H2O <-> leukotriene B4  (cytoplasm)
   Genes: YALI0F00396g

985. lysyl-tRNA synthetase
   ATP + L-lysine + tRNA(Lys), mitchondrial -> AMP + pyrophosphate + Lys-tRNA(Lys)  (mitochondrion)
   Genes: YALI0D23639g

986. protein production
   Lys-tRNA(Lys) -> protein  (mitochondrion)

987. citrate to cis-aconitate(3-)
   citrate(3-) <-> cis-aconitate(3-) + H2O  (cytoplasm)
   Genes: YALI0D09361g

988. spontaneous cis-aconitate(3-) to trans-aconitate
   cis-aconitate(3-) <-> trans-aconitate(3-)  (cytoplasm)

989. cis-aconitate(3-) to isocitrate
   cis-aconitate(3-) + H2O <-> isocitrate(3-)  (cytoplasm)
   Genes: YALI0D09361g

990. isocitrate lyase
   isocitrate(3-) -> glyoxylate + succinate  (cytoplasm)
   Genes: YALI0C16885g

991. CMP nucleosidase
   CMP + H2O -> ribose-5-phosphate + cytosine  (cytoplasm)

992. cytosine deaminase
   cytosine + H+ + H2O -> ammonium + uracil  (cytoplasm)
   Genes: YALI0F22517g

993. 2-deoxy-D-arabino-heptulosonate 7-phosphate synthetase
   D-erythrose 4-phosphate(2-) + phosphoenolpyruvate + H2O -> 7-phospho-2-dehydro-3-deoxy-D-arabino-heptonic acid + phosphate  (mitochondrion)
   Genes: YALI0B20020g

994. 2-dehydropantoate 2-reductase
   2-dehydropantoate + H+ + NADPH -> (R)-pantoate + NADP(+)  (mitochondrion)
   Genes: YALI0D03135g

995. isa M(IP)2C
   inositol phosphomannosylinositol phosphoceramide B (C24) -> inositol phosphomannosylinositol phosphoceramide  (Golgi)

996. isa acyl-CoA
   3-oxolauroyl-CoA -> acyl-CoA  (endoplasmic reticulum)

997. UMP kinase
   ATP + UMP <-> ADP + UDP  (nucleus)
   Genes: YALI0F09339g

998. uridylate kinase (dUMP)
   ATP + dUMP <-> ADP + dUDP  (nucleus)
   Genes: YALI0F09339g

999. isa acyl-CoA
   palmitoyl-CoA -> acyl-CoA  (endoplasmic reticulum)

1000. isa acyl-CoA
   pimeloyl-CoA -> acyl-CoA  (endoplasmic reticulum)

1001. isa acyl-CoA
   malonyl-CoA -> acyl-CoA  (endoplasmic reticulum)

1002. isa acyl-CoA
   oleoyl-CoA -> acyl-CoA  (endoplasmic reticulum)

1003. isa acyl-CoA
   octanoyl-CoA -> acyl-CoA  (endoplasmic reticulum)

1004. isa acyl-CoA
   4-coumaroyl-CoA -> acyl-CoA  (endoplasmic reticulum)

1005. isa acyl-CoA
   lauroyl-CoA -> acyl-CoA  (endoplasmic reticulum)

1006. isa acyl-CoA
   hexacosanoyl-CoA -> acyl-CoA  (endoplasmic reticulum)

1007. isa acyl-CoA
   3-hydroxy-3-methylglutaryl-CoA -> acyl-CoA  (endoplasmic reticulum)

1008. isa acyl-CoA
   itaconyl-CoA -> acyl-CoA  (endoplasmic reticulum)

1009. isa acyl-CoA
   (S)-3-hydroxytetradecanoyl-CoA -> acyl-CoA  (lipid particle)

1010. isa acyl-CoA
   3-oxodecanoyl-CoA -> acyl-CoA  (lipid particle)

1011. isa acyl-CoA
   (S)-3-hydroxypalmitoyl-CoA -> acyl-CoA  (lipid particle)

1012. isa acyl-CoA
   3-hydroxyoctadecanoyl-CoA -> acyl-CoA  (lipid particle)

1013. isa acyl-CoA
   (S)-3-hydroxylauroyl-CoA -> acyl-CoA  (lipid particle)

1014. isa acyl-CoA
   (S)-3-hydroxyhexacosanoyl-CoA -> acyl-CoA  (lipid particle)

1015. isa acyl-CoA
   trans-tetradec-2-enoyl-CoA -> acyl-CoA  (endoplasmic reticulum)

1016. isa acyl-CoA
   (S)-3-hydroxydecanoyl-CoA -> acyl-CoA  (lipid particle)

1017. isa acyl-CoA
   3-oxolauroyl-CoA -> acyl-CoA  (lipid particle)

1018. isa acyl-CoA
   3-oxohexacosanoyl-CoA -> acyl-CoA  (lipid particle)

1019. asparaginyl-tRNA synthetase, miotchondrial
   ATP + L-asparagine + tRNA(Asn), mitchondrial -> AMP + Asn-tRNA(Asn) + pyrophosphate  (mitochondrion)
   Genes: YALI0E04939g

1020. protein production
   Asn-tRNA(Asn) -> protein  (mitochondrion)

1021. aspartate kinase
   ATP + L-aspartate -> 4-phospho-L-aspartate + ADP  (cytoplasm)
   Genes: YALI0D11704g

1022. aspartate-semialdehyde dehydrogenase
   4-phospho-L-aspartate + H+ + NADPH -> L-aspartate 4-semialdehyde + NADP(+) + phosphate  (cytoplasm)
   Genes: YALI0D13596g

1023. homoserine dehydrogenase (NADH)
   H+ + L-aspartate 4-semialdehyde + NADH -> L-homoserine + NAD  (cytoplasm)
   Genes: YALI0D01089g

1024. homoserine kinase
   ATP + L-homoserine -> ADP + H+ + O-phospho-L-homoserine  (cytoplasm)
   Genes: YALI0F13453g

1025. threonine synthase
   O-phospho-L-homoserine + H2O -> L-threonine + phosphate  (cytoplasm)
   Genes: YALI0F23221g

1026. threonine aldolase
   L-threonine -> acetaldehyde + L-glycine  (cytoplasm)
   Genes: YALI0A21417g

1027. L-threonine deaminase
   L-threonine -> 2-oxobutanoate + ammonium  (cytoplasm)
   Genes: YALI0E10307g

1028. homoserine dehydrogenase (NADP)
   H+ + L-aspartate 4-semialdehyde + NADPH -> L-homoserine + NADP(+)  (cytoplasm)
   Genes: YALI0D01089g

1029. phosphatidylinositol 4,5-bisphosphate 5-phosphatase
   1-phosphatidyl-1D-myo-inositol 4,5-bisphosphate + H2O <-> 1-phosphatidyl-1D-myo-inositol 4-phosphate + 2 H+ + phosphate  (endoplasmic reticulum)
   Genes: YALI0F12177g

1030. phosphatidylinositol 4-kinase
   1-phosphatidyl-1D-myo-inositol + ATP + H+ <-> 1-phosphatidyl-1D-myo-inositol 4-phosphate + ADP  (Golgi)
   Genes: YALI0B02376g

1031. phosphatidylinositol 4,5-bisphosphate 5-phosphatase
   1-phosphatidyl-1D-myo-inositol 4,5-bisphosphate + H2O -> 1-phosphatidyl-1D-myo-inositol 4-phosphate + 2 H+ + phosphate  (cytoplasm)
   Genes: YALI0D06413g

1032. type II phosphatidylinositol 4-kinase
   1-phosphatidyl-1D-myo-inositol + ATP + H+ <-> 1-phosphatidyl-1D-myo-inositol 4-phosphate + ADP  (cytoplasm)
   Genes: YALI0A02453g

1033. polyphosphatidylinositol phosphatase
   1-phosphatidyl-1D-myo-inositol 4-phosphate + H2O <-> 1-phosphatidyl-1D-myo-inositol + 2 H+ + phosphate  (cytoplasm)
   Genes: YALI0D06413g

1034. phosphatidylinositol 3-phosphate phosphatase
   1-phosphatidyl-1D-myo-inositol 3-phosphate + H2O <-> 1-phosphatidyl-1D-myo-inositol + 2 H+ + phosphate  (cytoplasm)
   Genes: YALI0E23738g or YALI0D06413g

1035. phosphatidylethanolamine methyltransferase
   phosphatidylethanolamine + S-adenosyl-L-methionine -> H+ + phosphatidyl-N-methylethanolamine + S-adenosyl-L-homocysteine  (endoplasmic reticulum)
   Genes: YALI0E06061g

1036. phosphatidylglycerolphosphate synthase
   3-(3-sn-phosphatidyl)-sn-glycerol 1-phosphate + CMP <-> CDP-diacylglycerol + glycerol 3-phosphate  (mitochondrion)
   Genes: YALI0E14102g

1037. phosphatidylinositol synthase
   CDP-diacylglycerol + myo-inositol -> 1-phosphatidyl-1D-myo-inositol + CMP + 2 H+  (mitochondrion)
   Genes: YALI0F20328g

1038. cardiolipin synthase
   CDP-diacylglycerol + phosphatidylglycerol -> cardiolipin + CMP  (mitochondrion)
   Genes: YALI0F23837g

1039. CDP-diacylglycerol synthase
   CTP + H+ + phosphatidate <-> CDP-diacylglycerol + pyrophosphate  (mitochondrion)
   Genes: YALI0E14443g

1040. phosphatidylserine synthase
   CDP-diacylglycerol + L-serine <-> CMP + 2 H+ + phosphatidyl-L-serine  (mitochondrion)
   Genes: YALI0D08514g

1041. phosphatidylserine decarboxylase
   phosphatidyl-L-serine -> CO2 + phosphatidylethanolamine  (mitochondrion)
   Genes: YALI0D21604g

1042. phosphatidylethanolamine methyltransferase
   phosphatidylethanolamine + S-adenosyl-L-methionine -> H+ + phosphatidyl-N-methylethanolamine + S-adenosyl-L-homocysteine  (mitochondrion)
   Genes: YALI0E12441g

1043. phospholipid methyltransferase
   phosphatidyl-N-methylethanolamine + S-adenosyl-L-methionine -> H+ + phosphatidyl-N,N-dimethylethanolamine + S-adenosyl-L-homocysteine  (mitochondrion)
   Genes: YALI0E12441g

1044. phospholipid methyltransferase
   phosphatidyl-N,N-dimethylethanolamine + S-adenosyl-L-methionine -> phosphatidylcholine + S-adenosyl-L-homocysteine  (mitochondrion)
   Genes: YALI0E12441g

1045. glycerol-3-phosphate dehydrogenase (fad)
   FAD + glycerol 3-phosphate -> FADH2 + dihydroxyacetone phosphate  (mitochondrion)
   Genes: YALI0B13970g

1046. glycerol-3-phosphate dehydrogenase (NAD)
   dihydroxyacetone phosphate + H+ + NADH -> NAD + glycerol 3-phosphate  (mitochondrion)
   Genes: YALI0B02948g

1047. phosphatidyl glycerol phospholipase C
   phosphatidylglycerol + H2O <-> diglyceride + glycerol 3-phosphate  (mitochondrion)
   Genes: YALI0F08217g

1048. cis-prenyltransferase step 01
   farnesyl diphosphate + isopentenyl diphosphate <-> pyrophosphate + geranylgeranyl diphosphate  (lipid particle)
   Genes: YALI0D17556g or YALI0C18799g

1049. cis-prenyltransferase step 02
   geranylgeranyl diphosphate + isopentenyl diphosphate <-> pyrophosphate + 3 H+ + pentaprenyl diphosphate  (lipid particle)
   Genes: YALI0D17556g or YALI0C18799g

1050. cis-prenyltransferase step 03
   isopentenyl diphosphate + pentaprenyl diphosphate <-> pyrophosphate + hexaprenyl diphosphate  (lipid particle)
   Genes: YALI0D17556g or YALI0C18799g

1051. cis-prenyltransferase step 04
   3 H+ + hexaprenyl diphosphate + isopentenyl diphosphate <-> pyrophosphate + heptaprenyl diphosphate  (lipid particle)
   Genes: YALI0D17556g or YALI0C18799g

1052. cis-prenyltransferase step 05
   heptaprenyl diphosphate + isopentenyl diphosphate <-> pyrophosphate + octaprenyl diphosphate  (lipid particle)
   Genes: YALI0D17556g or YALI0C18799g

1053. cis-prenyltransferase step 06
   isopentenyl diphosphate + octaprenyl diphosphate <-> pyrophosphate + nonaprenyl diphosphate  (lipid particle)
   Genes: YALI0D17556g or YALI0C18799g